One subsystem of Roseibacterium-elongatum (paromita98/RECONSTRUCTION-OF-GENOME-SCALE-METABOLIC-MODEL), a genome-scale metabolic model of Roseicyclus elongatus: 5 reactions and 2 genes.

1. alpha-D-Glucose 1-phosphate 1,6-phosphomutase, EC 5.4.2.2, 2.7.5.1
   Glucose-1-phosphate <=> D-glucose-6-phosphate  (cytosol)
   Genes: NZ_CP004372_1_2192197_2190839

2. D-Ribose 1,5-phosphomutase, EC 5.4.2.2, 2.7.5.1
   Ribose 1-phosphate <=> ribose-5-phosphate  (cytosol)
   Genes: NZ_CP004372_1_2192197_2190839 or NZ_CP004372_1_3513180_3512005

3. alpha-D-Hexose 1-phosphate 1,6-phosphomutase, EC 5.4.2.2, 2.7.5.1
   alpha-D-Hexose 1-phosphate <=> alpha-D-Hexose 6-phosphate  (cytosol)
   Genes: NZ_CP004372_1_2192197_2190839

4. alpha-D-glucose 1,6-phosphomutase, EC 5.4.2.2, 2.7.5.1
   Glucose-1-phosphate <=> beta-D-Glucose 6-phosphate  (cytosol)
   Genes: NZ_CP004372_1_2192197_2190839

5. D-Ribose 1,5-phosphomutase, EC 5.4.2.2, 2.7.5.1
   Ribose 1-phosphate <=> alpha-D-Ribose 5-phosphate  (cytosol)
   Genes: NZ_CP004372_1_2192197_2190839 or NZ_CP004372_1_3513180_3512005

Genes: NZ_CP004372_1_2192197_2190839, NZ_CP004372_1_3513180_3512005

Subsystem: CDP-6-deoxy-D-gulose biosynthesis